bin60.mdl (vicru93/Community-scale-metabolic-modelling-in-AD): Lysine degradation
Organism: an organism or community that the file does not name
4 reactions and 10 genes.
The model file names no subsystems; reactions are grouped by the subsystem or pathway that their identifiers have in BiGG, VMH, KEGG or MetaCyc, so a group may be only a fragment of its pathway.

reaction | equation | compartment | EC | gene rule | PMID
rxn00321_c0: L-Lysine 2,3-aminomutase | L-Lysine <-> L-beta-Lysine | cytosol | 5.4.3.2 | bin60.fa_assembly.RAST.CDS.1709_mRNA and bin60.fa_assembly.RAST.CDS.1709 and bin60.fa_assembly.RAST.CDS.1786 and bin60.fa_assembly.RAST.CDS.1786_mRNA | -
rxn02344_c0: (3S)-3,6-Diaminohexanoate 5,6-aminomutase | L-beta-Lysine <-> (3S,5S)-3,5-Diaminocaproate | cytosol | 5.4.3.3 | bin60.fa_assembly.RAST.CDS.1714 and bin60.fa_assembly.RAST.CDS.1713 | -
rxn00994_c0: Butanoyl-CoA:acetoacetate CoA-transferase | Butyrate + Acetoacetyl-CoA -> Butyryl-CoA + Acetoacetate | cytosol | 2.8.3.9 | (bin60.fa_assembly.RAST.CDS.1706_mRNA and bin60.fa_assembly.RAST.CDS.1706) or (bin60.fa_assembly.RAST.CDS.1707 and bin60.fa_assembly.RAST.CDS.1707_mRNA) | -
rxn02916_c0: 6-Amino-2-oxohexanoate cyclation | 2-Oxo-6-aminocaproate -> H2O + H+ + delta1-Piperideine-2-carboxylate | cytosol | - | - | -

Genes: bin60.fa_assembly.RAST.CDS.1709_mRNA, bin60.fa_assembly.RAST.CDS.1709, bin60.fa_assembly.RAST.CDS.1786, bin60.fa_assembly.RAST.CDS.1786_mRNA, bin60.fa_assembly.RAST.CDS.1706_mRNA, bin60.fa_assembly.RAST.CDS.1706, bin60.fa_assembly.RAST.CDS.1707, bin60.fa_assembly.RAST.CDS.1707_mRNA, bin60.fa_assembly.RAST.CDS.1714, bin60.fa_assembly.RAST.CDS.1713